Biosynthesis of unsaturated fatty acids in Corynebacterium urealyticum
Subsystem of 43771.9 (emmamglass/Bacterial_Pathogens_GENRE_Database), a genome-scale metabolic model of Corynebacterium urealyticum. It holds 5 reactions and 5 genes.
The model file names no subsystems; reactions are grouped by the subsystem or pathway that their identifiers have in BiGG, VMH, KEGG or MetaCyc, so a group may be only a fragment of its pathway.
Identifiers like cur:cu1136 are KEGG genes, often of other species, which seem to stand in for this genome's matching genes.

reaction | equation | compartment | EC | gene rule | PMID
rxn07573 | 3-Oxostearoyl-CoA + NADPH + H+ <=> 3-Hydroxystearoyl-CoA + NADP | cytosol | 1.1.1.- | cur:cu1136 or sma:SAVERM_7259 or shum:STHU_13940 | -
rxn07725 | (6Z,9Z,12Z,15Z,18Z,21Z)-3-Hydroxytetracosahexa-6,9,12,15,18,21- enoyl-CoA <=> H2O + (2E,6Z,9Z,12Z,15Z,18Z,21Z)-Tetracosahepta-2,6,9,12,15,18,21-enoyl- CoA | cytosol | 4.2.1.- | cur:cu0178 | -
rxn07724 | (2E,6Z,9Z,12Z,15Z,18Z,21Z)-Tetracosahepta-2,6,9,12,15,18,21-enoyl- CoA + FADH2 => (6Z,9Z,12Z,15Z,18Z,21Z)-Tetracosahexaenoyl-CoA + FAD | cytosol | 1.3.3.6 | cur:cu1845 | -
rxn07741 | (6Z,9Z,12Z,15Z,18Z)-3-Hydroxytetracosapenta-6,9,12,15,18-enoyl-CoA <=> H2O + (2E,6Z,9Z,12Z,15Z,18Z)-Tetracosahexa-2,6,9,12,15,18-enoyl-CoA | cytosol | 4.2.1.- | cur:cu0178 | -
rxn07740 | (2E,6Z,9Z,12Z,15Z,18Z)-Tetracosahexa-2,6,9,12,15,18-enoyl-CoA + FADH2 => (6Z,9Z,12Z,15Z,18Z)-Tetracosapentaenoyl-CoA + FAD | cytosol | 1.3.3.6 | cur:cu1845 | -

Genes: cur:cu1136, sma:SAVERM_7259, shum:STHU_13940, cur:cu1845, cur:cu0178